C_symbiosum (DriesClose/Validation-PaRMMoSaHN): L-lysine biosynthesis V
Organism: an organism or community that the file does not name
12 reactions and 6 genes.

1. acetyl-CoA:2-oxoglutarate C-acetyltransferase (thioester-hydrolysing, carboxymethyl forming), EC 2.3.3.14, 4.1.3.21
   H+ + CoA + Homocitrate <-> H2O + 2-Oxoglutarate + Acetyl-CoA  (cytosol)

2. L-2-Aminoadipate:2-oxoglutarate aminotransferase, EC 2.6.1.39
   2-Oxoglutarate + L-2-Aminoadipate <-> L-Glutamate + 2-Oxoadipate  (cytosol)
   Genes: NOEMGP_12130 or NOEMGP_17970 or NOEMGP_22015

3. Isocitrate:NAD+ oxidoreductase (decarboxylating), EC 1.1.1.87, 1.1.1.286
   NAD + Isocitrate -> CO2 + NADH + 2-Oxoglutarate  (cytosol)
   Genes: NOEMGP_08405 or NOEMGP_18765

4. (1R,2S)-1-hydroxybutane-1,2,4-tricarboxylate:NAD+ oxidoreductase (decarboxylating), EC 1.1.1.87, 1.1.1.286
   NAD + Homoisocitrate -> CO2 + NADH + 2-Oxoadipate  (cytosol)
   Genes: NOEMGP_08405 or NOEMGP_18765

5. 2-Hydroxybutane-1,2,4-tricarboxylate hydro-lyase, EC 4.2.1.114
   Homocitrate <-> H2O + cis-Homoaconitate  (cytosol)

6. Homoisocitrate hydro-lyase, EC 4.2.1.36
   Homoisocitrate <-> H2O + cis-Homoaconitate  (cytosol)
   Genes: NOEMGP_05680

7. (R)-(homo)2citrate dehydratase, EC 4.2.1.114
   (R)-(homo)2citrate <-> H2O + cis-(homo)2aconitate  (cytosol)

8. cis-(homo)2aconitate hydrolase, EC 4.2.1.114
   H2O + cis-(homo)2aconitate <-> (-)threo-iso(homo)2citrate  (cytosol)

9. (R)-(homo)3citrate dehydratase, EC 4.2.1.114
   (R)-(homo)3citrate <-> H2O + cis-(homo)3aconitate  (cytosol)

10. cis-(homo)3aconitate hydrolase, EC 4.2.1.114
   H2O + cis-(homo)3aconitate <-> (-)threo-iso(homo)3citrate  (cytosol)

11. Isocitrate:NAD+ oxidoreductase (decarboxylating), EC 1.1.1.87, 1.1.1.286
   NAD + D-threo-Isocitric acid -> CO2 + NADH + 2-Oxoglutarate  (cytosol)
   Genes: NOEMGP_08405 or NOEMGP_18765

12. Isocitrate:NAD+ oxidoreductase (decarboxylating), EC 1.1.1.87, 1.1.1.286
   NAD + D-erythro-Isocitric acid -> CO2 + NADH + 2-Oxoglutarate  (cytosol)
   Genes: NOEMGP_08405 or NOEMGP_18765